Organism: Mus musculus
Category: Metabolic
Propagated by homology from PW041042

Description:
A triglyceride (TG, triacylglycerol, TAG, or triacylglyceride) is an ester derived from glycerol and three fatty acids. Triglycerides are the main constituents of body fat in humans and other animals, as well as vegetable fat. They are also present in the blood to enable the bidirectional transference of adipose fat and blood glucose from the liver, and are a major component of human skin oils. (Wikipedia) De novo biosynthesis of triglycerides is also known as the phosphatidic acid pathway, and it is mainly associated with the liver and adipose tissue. All membrane-localized enzymes are coloured dark green in the image. First, dihydroxyacetone phosphate (or glycerone phosphate) from glycolysis is used by the cytosolic enzyme glycerol-3-phosphate dehydrogenase [NAD(+)] to synthesize sn-glycerol 3-phosphate. Second, the mitochondrial outer membrane enzyme glycerol-3-phosphate acyltransferase esterifies an acyl-group to the sn-1 position of sn-glycerol 3-phosphate to form 1-acyl-sn-glycerol 3-phosphate (lysophosphatidic acid or LPA). The next three steps are localized to the endoplasmic reticulum membrane. The enzyme 1-acyl-sn-glycerol-3-phosphate acyltransferase converts LPA into phosphatidic acid (1,2-diacyl-sn-glycerol 3-phosphate) by esterifying an acyl-group to the sn-2 position of the glycerol backbone. Next, magnesium-dependent phosphatidate phosphatase catalyzes the conversion of phosphatidic acid into diacylglycerol. Last, the enzyme diacylglycerol O-acyltransferase synthesizes triacylglycerol from diacylglycerol and a fatty acyl-CoA.

Reactions among these elements:
1. Dihydroxyacetone phosphate + NADH => Glycerol 3-phosphate + NAD; catalysed by Glycerol-3-phosphate dehydrogenase [NAD(+)], cytoplasmic (Gpd1)
2. Isoeicosanoyl-CoA + Glycerol 3-phosphate => Coenzyme A + LysoPA(i-20:0/0:0); catalysed by Glycerol-3-phosphate acyltransferase (Gpam)
3. LysoPA(i-20:0/0:0) + Heneicosanoyl-CoA => Coenzyme A + PA(i-20:0/21:0); catalysed by 1-Acyl-sn-glycerol-3-phosphate acyltransferase
4. PA(i-20:0/21:0) + Water => DG(i-20:0/21:0/0:0) + Phosphate; catalysed by Phosphatidate phosphatase
5. DG(i-20:0/21:0/0:0) + Docosanoyl-CoA => TG(i-20:0/21:0/22:0) + Coenzyme A; catalysed by Diacylglycerol O-acyltransferase

Proteins:
Glycerol-3-phosphate dehydrogenase [NAD(+)], cytoplasmic (Gpd1, P13707)

Metabolites:
Coenzyme A; DG(i-20:0/21:0/0:0); Dihydroxyacetone phosphate; Docosanoyl-CoA; Glycerol 3-phosphate; Heneicosanoyl-CoA; Hydrogen Ion; Isoeicosanoyl-CoA; LysoPA(i-20:0/0:0); NAD; NADH; PA(i-20:0/21:0); Phosphate; TG(i-20:0/21:0/22:0); Water

Pathway: De Novo Triacylglycerol Biosynthesis TG(i-20:0/21:0/22:0) (PW149307)